Gut microbiome atlas model msp_0821: Exchange and demand reactions
Organism: [Firmicutes] bacterium CAG:313 (metagenomic species pangenome msp_0821)
136 reactions.

Boundary reactions, boundary, both ways: Cl-; Cu2+; Mg; Ca2+; H2O; H2; Fe2+; fe3; L-Alanine; L-Arginine; L-Asparagine; L-Aspartate; L-Cysteine; L-Glutamate; L-Glutamine; L-Histidine; L-Isoleucine; L-Leucine; L-Lysine; L-Methionine; L-Phenylalanine; L-Threonine; L-Tryptophan; L-Tyrosine; L-Valine; Glycine; L-Proline; Mn2+; Co2+; Folate; H+; Zn2+; L-Serine.
Boundary reactions, boundary, enters the system: Sulfate; Phosphate; D-Glucose; Adenosine; AMP; Deoxyadenosine; Deoxycytidine; D-Ribose; Heme; HYXN; Inosine; LACT; L-Arabinose; Maltose; Niacin; Pyridoxal; Riboflavin; Sucrose; Thymidine; Thyminose; Uracil; Uridine; PAN; D-Fructose; D-Mannose; beta D-Galactose; Starch; Melibiose.
Boundary reactions, boundary, closed by default: NH3; Nitrite; O2; Amylotriose; BIOT; Cytidine; Cytosine; D-Alanine; Deoxyguanosine; Deoxyinosine; Deoxyuridine; GLUM; Glycerol; GSH; Guanine; Homocysteine; L-Inositol; PPi; XAN; 5'-Deoxyadenosine; Calomide; Citrate; Cys-Gly; Dulcose; Glycolaldehyde; Maltohexaose; Methanol; N-Acetyl-D-glucosamine; Putrescine; Sorbitol; Spermidine; Thiamin; Oxidized glutathione; Adenine; Nicotinamide; 4-Hydroxybenzoate; D-Glutamate; N-Acetyl-D-mannosamine; Siroheme; Selenate; Menaquinone 7; 2-Demethylmenaquinone 8; Menaquinone 8; Ubiquinone-8; ABEE; Neu5Ac; Nicotinamide ribonucleotide; 1,2-Diacyl-sn-glycerol dioctadecanoyl; Cholesterol; L-Fucose; Arabinan; Amylose; Melitose; H2O2; Sulfite.
Boundary reactions, boundary, leaves the system: Biomass; Butyrate; D-Lactate; Ethanol; Formate; L-Lactate; Propionate; CO2; Acetate; Succinate; (S,S)-2,3-Butanediol; BDOH; H2S; Acetaldehyde; Choline; Acetoacetate; Formaldehyde; Fumarate; indol; Isovaleric acid.